TRANSPORT, NUCLEAR in an organism or community that the file does not name
Subsystem of model (LewisLabUCSD/iCHO3K), a genome-scale metabolic model of an organism or community that the file does not name. It holds 47 reactions.

1. 35cGMP nuclear transport (35CGMPtn)
   3',5'-cyclic GMP(1-) [cytosol] <=> 3',5'-cyclic GMP(1-) [nucleus]

2. acetyl-CoA transport, nuclear (ACCOAtn)
   Acetyl-CoA [cytosol] <=> Acetyl-CoA [nucleus]

3. Acetylcholin transport, nuclear trhough pores (ACHtn)
   acetylcholine [nucleus] <=> acetylcholine [cytosol]

4. N-acetylneuraminate nuclear import (ACNAMtn)
   N-acetylneuraminate [cytosol] => N-acetylneuraminate [nucleus]

5. ATP diffusion in nucleus (ATPtn)
   ATP(4-) [cytosol] <=> ATP(4-) [nucleus]

6. biocytin transport, nuclear (BIOCYTtn)
   Biocytin [cytosol] <=> Biocytin [nucleus]

7. Biotin transport, nuclear (BTNtn)
   Biotin [cytosol] <=> Biotin [nucleus]

8. Choline transport, nuclear through pores (CHOLtn)
   Choline [cytosol] <=> Choline [nucleus]

9. CMP-Sia nuclear export (CMPACNAtn)
   CMP-N-acetyl-beta-neuraminate(2-) [nucleus] => CMP-N-acetyl-beta-neuraminate(2-) [cytosol]

10. coenzyme A transport, nuclear (COAtn)
   Coenzyme A [cytosol] <=> Coenzyme A [nucleus]

11. CTP diffusion in nucleus (CTPtn)
   CTP [cytosol] <=> CTP [nucleus]

12. cytidine transport in nucleus (CYTDtn)
   Cytidine [cytosol] <=> Cytidine [nucleus]

13. dATP diffusion in nucleus (DATPtn)
   dATP [cytosol] <=> dATP [nucleus]

14. dCTP diffusion in nucleus (DCTPtn)
   dCTP [cytosol] <=> dCTP [nucleus]

15. dGTP diffusion in nucleus (DGTPtn)
   dGTP [cytosol] <=> dGTP [nucleus]

16. dIDP nuclear transport (DIDPtn)
   dIDP; 2'-deoxyinosine-5'-diphosphate(3-) [cytosol] <=> dIDP; 2'-deoxyinosine-5'-diphosphate(3-) [nucleus]

17. dITP nuclear transport (DITPtn)
   dITP(4-) [cytosol] <=> dITP(4-) [nucleus]

18. dNAD transport, nuclear trhough pore (DNADtn)
   Deamino-NAD+ [cytosol] <=> Deamino-NAD+ [nucleus]

19. dTDP nuclear transport (DTDPtn)
   dTDP [cytosol] <=> dTDP [nucleus]

20. dTTP diffusion in nucleus (DTTPtn)
   dTTP [cytosol] <=> dTTP [nucleus]

21. dUDP nuclear transport (DUDPtn)
   dUDP [cytosol] <=> dUDP [nucleus]

22. dUMP nuclear transport (DUMPtn)
   dUMP [cytosol] <=> dUMP [nucleus]

23. deoxyuridine transport in nucleus (DURItn)
   Deoxyuridine [cytosol] <=> Deoxyuridine [nucleus]

24. GMP nuclear transport (GMPtn)
   GMP(3-) [cytosol] <=> GMP(3-) [nucleus]

25. hydrogen peroxide nuclear transport (H2O2tn)
   Hydrogen peroxide [cytosol] <=> Hydrogen peroxide [nucleus]

26. H2O transport, nuclear (H2Otn)
   H2O [nucleus] <=> H2O [cytosol]

27. IDP nuclear transport (IDPtn)
   IDP(3-) [cytosol] <=> IDP(3-) [nucleus]

28. ITP nuclear transport (ITPtn)
   ITP(3-) [cytosol] <=> ITP(3-) [nucleus]

29. L-lysine transport, nuclear (LYStn)
   L-lysinium(1+) [cytosol] <=> L-lysinium(1+) [nucleus]

30. inositol 1,4-bisphosphate nuclear transport (diffusion) (MI14Ptn)
   (1R,2R,3R,4R,5R,6S)-2,3,5,6-tetrahydroxy-4-(phosphonatooxy)cyclohexyl phosphate [cytosol] <=> (1R,2R,3R,4R,5R,6S)-2,3,5,6-tetrahydroxy-4-(phosphonatooxy)cyclohexyl phosphate [nucleus]

31. inositol 1-phosphate nuclear transport (diffusion) (MI1P_Dtn)
   1D-myo-inositol 1-phosphate(2-) [cytosol] <=> 1D-myo-inositol 1-phosphate(2-) [nucleus]

32. inositol hexakisphosphate nuclear transport (diffusion) (MINOHPtn)
   myo-inositol hexakisphosphate(12-) [cytosol] <=> myo-inositol hexakisphosphate(12-) [nucleus]

33. NAD transport, nuclear through pores (NADtn)
   NAD(1-) [nucleus] <=> NAD(1-) [cytosol]

34. ammonia nuclear transport (NH4tn)
   Ammonium [cytosol] <=> Ammonium [nucleus]

35. NICRNT transport, nuclear trhough pore (NICRNTtn)
   Nicotinate D-ribonucleotide [cytosol] <=> Nicotinate D-ribonucleotide [nucleus]

36. NMN transport, nuclear trhough pore (NMNtn)
   NMN(-) [cytosol] <=> NMN(-) [nucleus]

37. superoxide anion transport via diffusion (nucleus) (O2Stn)
   superoxide [cytosol] <=> superoxide [nucleus]

38. O2 nuclear transport (O2tn)
   O2 [cytosol] <=> O2 [nucleus]

39. phosphatidate transport, nuclear (PA_HStn)
   phosphatidate(2-) [cytosol] <=> phosphatidate(2-) [nucleus]

40. phosphatidylinositol nuclear transport (diffusion) (PAIL_HStn)
   1-phosphatidyl-1D-myo-inositol(1-) [cytosol] <=> 1-phosphatidyl-1D-myo-inositol(1-) [nucleus]

41. phosphatidylinositol 4,5-bisphosphate nuclear transport (diffusion) (PAIL45P_HStn)
   phosphatidylinositol 4,5-bisphosphate [cytosol] <=> phosphatidylinositol 4,5-bisphosphate [nucleus]

42. phosphatidylinositol 4-phosphate nuclear transport (diffusion) (PAIL4P_HStn)
   1-phosphatidyl-1D-myo-inositol 4-phosphate(3-) [cytosol] <=> 1-phosphatidyl-1D-myo-inositol 4-phosphate(3-) [nucleus]

43. peptide (lysine) nuclear transport via diffusion (PEPLYStn)
   Peptidyl-L-lysine [extracellular space] <=> Peptidyl-L-lysine [nucleus]

44. phosphate transport, nuclear (PItn)
   hydrogenphosphate [nucleus] <=> hydrogenphosphate [cytosol]

45. 5-diphosphatidylinositol pentakisphosphate nuclear transport (diffusion) (PPMI12346Ptn)
   5-diphospho-1D-myo-inositol pentakisphosphate(13-) [cytosol] <=> 5-diphospho-1D-myo-inositol pentakisphosphate(13-) [nucleus]

46. Transport reaction (r1459)
   Diphosphate(3-) [cytosol] <=> Diphosphate(3-) [nucleus]

47. uridine transport in nucleus (Uritn)
   Uridine [cytosol] <=> Uridine [nucleus]